Lactobacillus crispatus strain JCM 5810 (Tjmoutinho/Lactobacillus): Glycine, serine and threonine metabolism
Organism: Lactobacillus crispatus
15 reactions and 13 genes.
The model file names no subsystems; reactions are grouped by the subsystem or pathway that their identifiers have in BiGG, VMH, KEGG or MetaCyc, so a group may be only a fragment of its pathway.

- ATP + L-Aspartate ⇌ ADP + 4-Phospho-L-aspartate in the cytosol. ATP:L-aspartate 4-phosphotransferase (EC 2.7.2.4), encoded by 47770__SBML_DOT%SBML_DOT__peg_._1146 or 47770__SBML_DOT%SBML_DOT__peg_._781.
- NADPH + H+ + 4-Phospho-L-aspartate → NADP + Phosphate + L-Aspartate4-semialdehyde in the cytosol. L-Aspartate-4-semialdehyde:NADP+ oxidoreductase (phosphorylating) (EC 1.2.1.11), encoded by 47770__SBML_DOT%SBML_DOT__peg_._788 or 47770__SBML_DOT%SBML_DOT__peg_._788.
- NAD + L-Homoserine ⇌ NADH + H+ + L-Aspartate4-semialdehyde in the cytosol. L-Homoserine:NAD+ oxidoreductase (EC 1.1.1.3), encoded by 47770__SBML_DOT%SBML_DOT__peg_._1144 or 47770__SBML_DOT%SBML_DOT__peg_._1144.
- NADP + L-Homoserine ⇌ NADPH + H+ + L-Aspartate4-semialdehyde in the cytosol. L-Homoserine:NADP+ oxidoreductase (EC 1.1.1.3), encoded by 47770__SBML_DOT%SBML_DOT__peg_._1144 or 47770__SBML_DOT%SBML_DOT__peg_._1144.
- ATP + Glycerate ⇌ ADP + H+ + 3-Phosphoglycerate in the cytosol. ATP:(R)-glycerate 3-phosphotransferase (EC 2.7.1.31), encoded by 47770__SBML_DOT%SBML_DOT__peg_._626 or 47770__SBML_DOT%SBML_DOT__peg_._996.
- H2O + Glycine + 5-10-Methylenetetrahydrofolate ⇌ L-Serine + Tetrahydrofolate in the cytosol. 5,10-Methylenetetrahydrofolate:glycine hydroxymethyltransferase (EC 2.1.2.1), encoded by 47770__SBML_DOT%SBML_DOT__peg_._180.
- L-Serine → NH3 + Pyruvate in the cytosol. L-serine ammonia-lyase (EC 4.2.1.13, 4.3.1.17, 4.3.1.19), encoded by 47770__SBML_DOT%SBML_DOT__peg_._1304 and 47770__SBML_DOT%SBML_DOT__peg_._1305.
- NADP + Glycerate ⇌ NADPH + H+ + Hydroxypyruvate in the cytosol. D-Glycerate:NADP+ 2-oxidoreductase (EC 1.1.1.79, 1.1.1.81), encoded by 47770__SBML_DOT%SBML_DOT__peg_._907 or 47770__SBML_DOT%SBML_DOT__peg_._907.
- NAD + Glycerate ⇌ NADH + H+ + Hydroxypyruvate in the cytosol. D-Glycerate:NAD+ 2-oxidoreductase (EC 1.1.1.26, 1.1.1.29, 1.1.1.81), encoded by 47770__SBML_DOT%SBML_DOT__peg_._907 or 47770__SBML_DOT%SBML_DOT__peg_._907 or 47770__SBML_DOT%SBML_DOT__peg_._907.
- ATP + L-Homoserine ⇌ ADP + H+ + O-Phospho-L-homoserine in the cytosol. ATP:L-homoserine O-phosphotransferase (EC 2.7.1.39), encoded by 47770__SBML_DOT%SBML_DOT__peg_._1143.
- H2O + O-Phospho-L-homoserine → Phosphate + L-Threonine in the cytosol. O-phospho-L-homoserine phosphate-lyase (adding water;L-threonine-forming) (EC 4.2.3.1, 4.2.99.2), encoded by 47770__SBML_DOT%SBML_DOT__peg_._1145.
- NADP + Choline ⇌ NADPH + H+ + Betaine aldehyde in the cytosol. rxn12191 (EC 1.1.1.-, 1.1.1.1), encoded by 47770__SBML_DOT%SBML_DOT__peg_._374.
- NAD + Choline ⇌ NADH + H+ + Betaine aldehyde in the cytosol. choline dehydrogenase (EC 1.1.1.1), encoded by 47770__SBML_DOT%SBML_DOT__peg_._374.
- NAD + 1-Aminopropan-2-ol → NADH + H+ + Aminoacetone in the cytosol. (R)-1-Aminopropan-2-ol:NAD+ oxidoreductase (EC 1.1.1.75), no gene assigned.
- H2O + O2 + Aminoacetone → NH3 + H2O2 + 2-Oxopropanal in the cytosol. Aminoacetone:oxygen oxidoreductase(deaminating)(flavin-containing) (EC 1.4.3.21, 1.4.3.4), no gene assigned.

Genes: 47770__SBML_DOT%SBML_DOT__peg_._1304, 47770__SBML_DOT%SBML_DOT__peg_._1305, 47770__SBML_DOT%SBML_DOT__peg_._1146, 47770__SBML_DOT%SBML_DOT__peg_._781, 47770__SBML_DOT%SBML_DOT__peg_._626, 47770__SBML_DOT%SBML_DOT__peg_._996, 47770__SBML_DOT%SBML_DOT__peg_._180, 47770__SBML_DOT%SBML_DOT__peg_._1144, 47770__SBML_DOT%SBML_DOT__peg_._788, 47770__SBML_DOT%SBML_DOT__peg_._907, 47770__SBML_DOT%SBML_DOT__peg_._1143, 47770__SBML_DOT%SBML_DOT__peg_._374, 47770__SBML_DOT%SBML_DOT__peg_._1145